One subsystem of Escherichia coli W3110 SEED model (ModelSEED/ProjectNotebooks), a genome-scale metabolic model of Escherichia coli str. K-12 substr. W3110: 3 reactions and 3 genes.

reaction | equation | compartment | EC | gene rule | PMID
3-Phospho-D-glycerate:NAD+ 2-oxidoreductase | NAD + 3-Phosphoglycerate <-> NADH + H+ + 3-Phosphonooxypyruvate | cytosol | 1.1.1.95 | peg.2807 | -
3-Phosphoserine:2-oxoglutarate aminotransferase | 2-Oxoglutarate + phosphoserine <-> L-Glutamate + 3-Phosphonooxypyruvate | cytosol | 2.6.1.52 | peg.873 | -
L-O-Phosphoserine phosphohydrolase | H2O + phosphoserine -> Phosphate + L-Serine + H+ | cytosol | 3.1.3.3 | peg.4212 | -

Subsystem: Serine Biosynthesis